Serinicoccus-marinus (paromita98/RECONSTRUCTION-OF-GENOME-SCALE-METABOLIC-MODEL): L-tyrosine degradation III
Organism: Serinicoccus marinus
22 reactions and 3 genes.

1. L-Tryptophan:2-oxoglutarate aminotransferase (rxn00483_c0), EC 2.6.1.1, 2.6.1.57, 2.6.1.27
   2-Oxoglutarate + L-Tryptophan ⇌ L-Glutamate + Indolepyruvate  (cytosol)
   Genes: NZ_CP043808_1_2527599_2528771

2. L-Phenylalanine:2-oxoglutarate aminotransferase (rxn00493_c0), EC 2.6.1.1, 2.6.1.57, 2.6.1.27
   2-Oxoglutarate + L-Phenylalanine ⇌ L-Glutamate + Phenylpyruvate  (cytosol)
   Genes: NZ_CP043808_1_2527599_2528771

3. 5-Hydroxy-L-tryptophan:2-oxoglutarate aminotransferase (rxn01947_c0), EC 2.6.1.1, 2.6.1.57, 2.6.1.27
   2-Oxoglutarate + 5-Hydroxy-L-tryptophan ⇌ L-Glutamate + 5-Hydroxyindolepyruvate  (cytosol)
   Genes: NZ_CP043808_1_2527599_2528771

4. L-phenylalanine:pyruvate aminotransferase (rxn00491_c0), EC 2.6.1.58
   Pyruvate + L-Phenylalanine ⇌ L-Alanine + Phenylpyruvate  (cytosol)

5. L-tyrosine:pyruvate aminotransferase (rxn16114_c0), EC 2.6.1.58
   Pyruvate + L-Tyrosine ⇌ L-Alanine + p-hydroxyphenylpyruvate  (cytosol)

6. Ethanol:NAD+ oxidoreductase (rxn00543_c0), EC 1.1.1.1
   NAD + Ethanol ⇌ H+ + NADH + Acetaldehyde  (cytosol)

7. Glycerol:NAD+ oxidoreductase (rxn00763_c0), EC 1.1.1.21, 1.1.1.139
   NAD + Glycerol ⇌ H+ + NADH + D-Glyceraldehyde  (cytosol)
   Genes: NZ_CP043808_1_1669640_1670455 or NZ_CP043808_1_2818949_2818134

8. Retinol:NAD+ oxidoreductase (rxn01530_c0), EC 1.1.1.1
   NAD + Retinol ⇌ H+ + NADH + Retinal  (cytosol)

9. Propane-1,3-diol:NAD+ 1-oxidoreductase (rxn01710_c0), EC 1.1.1.1
   H+ + NADH + Propanal ⇌ NAD + Optal  (cytosol)

10. Phenylethylalcohol:NAD+ oxidoreductase (rxn01902_c0), EC 1.1.1.1
   NAD + 2-phenylethanol ⇌ H+ + NADH + alpha-Tolualdehyde  (cytosol)

11. 4-Hydroxyphenylethanol:NAD+ oxidoreductase (rxn02996_c0), EC 1.1.1.1
   NAD + Tyrosol ⇌ H+ + NADH + 4-Hydroxyphenylacetaldehyde  (cytosol)

12. rxn03282 (rxn03282_c0), EC 1.1.1.1
   NAD + 5beta-Cholestane-3alpha,7alpha,26-triol ⇌ H+ + NADH + 3alpha,7alpha-Dihydroxy-5beta-cholestan-26-al  (cytosol)

13. 3,4-Dihydroxyphenylethyleneglycol:NAD+ oxidoreductase (rxn03333_c0), EC 1.1.1.1
   NAD + 3,4-Dihydroxyphenylethyleneglycol ⇌ H+ + NADH + 3,4-Dihydroxymandelaldehyde  (cytosol)

14. 3-Methylbutanol:NAD(P) oxidoreductase (rxn03955_c0), EC 1.1.1.1
   NAD + Isoamyl alcohol ⇌ H+ + NADH + 3-Methylbutanal  (cytosol)

15. 1-hydroxymethylnaphthalene:NAD+ oxidoreductase (rxn04726_c0), EC 1.1.1.1
   NAD + 1-Naphthalenemethanol ⇌ H+ + NADH + 1-Naphthaldehyde  (cytosol)

16. (2-naphthyl)methanol:NAD+ oxidoreductase (rxn04736_c0), EC 1.1.1.1
   NAD + (2-Naphthyl)methanol ⇌ H+ + NADH + 2-Naphthaldehyde  (cytosol)

17. Trichloroethanol:NAD+ oxidoreductase (rxn04908_c0), EC 1.1.1.1
   H+ + NADH + Chloral hydrate → H2O + NAD + Trichloroethanol  (cytosol)

18. alcophosphamide:NAD+ oxidoreductase (rxn11809_c0), EC 1.1.1.1
   H+ + NADH + Aldophosphamide ⇌ NAD + Alcophosphamide  (cytosol)

19. 2-phenyl-1,3-propanediol monocarbamate:NAD+ oxidoreductase (rxn11834_c0), EC 1.1.1.1
   NAD + 2-Phenyl-1,3-propanediol monocarbamate ⇌ H+ + NADH + 3-Carbamoyl-2-phenylpropionaldehyde  (cytosol)

20. 4-hydroxy-5-phenyltetrahydro-1,3-oxazin-2-one:NAD+ oxidoreductase (rxn11838_c0), EC 1.1.1.1
   NAD + 4-Hydroxy-5-phenyltetrahydro-1,3-oxazin-2-one ⇌ H+ + NADH + 5-Phenyl-1,3-oxazinane-2,4-dione  (cytosol)

21. trans-3-Chloro-2-propene-1-ol:NAD+ oxidoreductase (rxn14054_c0), EC 1.1.1.1
   NAD + trans-3-Chloro-2-propene-1-ol ⇌ H+ + NADH + 3-Chloroallyl aldehyde  (cytosol)

22. cis-3-Chloro-2-propene-1-ol:NAD+ oxidoreductase (rxn14089_c0), EC 1.1.1.1
   NAD + cis-3-Chloro-2-propene-1-ol ⇌ H+ + NADH + cis-3-Chloroallyl aldehyde  (cytosol)

Genes: NZ_CP043808_1_2527599_2528771, NZ_CP043808_1_1669640_1670455, NZ_CP043808_1_2818949_2818134